Pyruvate metabolism in Pseudomonas protegens CHA0
Subsystem of KBase model GCF_000397205.1, a genome-scale metabolic model of Pseudomonas protegens CHA0. It holds 10 reactions and 14 genes.
The model file names no subsystems; reactions are grouped by the subsystem or pathway that their identifiers have in BiGG, VMH, KEGG or MetaCyc, so a group may be only a fragment of its pathway.

- H2O + NAD + L-Lactaldehyde <=> NADH + 2 H+ + L-Lactate in the cytosol. (S)-lactaldehyde:NAD+ oxidoreductase (EC 1.2.1.-, 1.2.1.21, 1.2.1.22), encoded by PFLCHA0_RS03015 and PFLCHA0_RS04055.
- H2O + (R)-S-Lactoylglutathione => GSH + H+ + D-Lactate in the cytosol. (R)-S-Lactoylglutathione hydrolase (EC 3.1.2.6), encoded by PFLCHA0_RS16600.
- (R)-S-Lactoylglutathione <=> GSH + 2-Oxopropanal in the cytosol. (R)-S-Lactoylglutathione methylglyoxal-lyase (isomerizing) (EC 4.4.1.5), encoded by PFLCHA0_RS17080 and PFLCHA0_RS17195 and PFLCHA0_RS05240.
- 2 Cytochrome c3+ + D-Lactate <=> Pyruvate + 2 H+ + 2 Cytochrome c2+ in the cytosol. (R)-Lactate:ferricytochrome-c 2-oxidoreductase (EC 1.1.2.4), encoded by PFLCHA0_RS22605.
- H2O + ATP + Pyruvate => Phosphate + AMP + Phosphoenolpyruvate + 3 H+ in the cytosol. ATP:pyruvate,water phosphotransferase (EC 2.7.9.2), encoded by PFLCHA0_RS09505 and PFLCHA0_RS20835.
- Phosphate + Oxaloacetate + H+ <=> H2O + CO2 + Phosphoenolpyruvate in the cytosol. phosphate:oxaloacetate carboxy-lyase (adding phosphate;phosphoenolpyruvate-forming) (EC 4.1.1.31), encoded by PFLCHA0_RS05825.
- NAD + D-Lactate <=> NADH + Pyruvate + H+ in the cytosol. (R)-Lactate:NAD+ oxidoreductase (EC 1.1.1.28), encoded by PFLCHA0_RS22605.
- H2O + Acetyl-CoA + Glyoxalate => CoA + H+ + L-Malate in the cytosol. acetyl-CoA:glyoxylate C-acetyltransferase (thioester-hydrolysing, carboxymethyl-forming) (EC 2.3.3.9, 4.1.3.2), encoded by PFLCHA0_RS28175.
- FAD + H+ + L-Malate <=> Oxaloacetate + FADH2 in the cytosol. (S)-Malate:(acceptor) oxidoreductase (EC 1.1.5.4), encoded by PFLCHA0_RS12450 and PFLCHA0_RS25410.
- NADP + L-Malate => NADPH + CO2 + Pyruvate in the cytosol. (S)-Malate:NADP+ oxidoreductase(oxaloacetate-decarboxylating) (EC 1.1.1.40), encoded by PFLCHA0_RS02250.

Genes: PFLCHA0_RS12450, PFLCHA0_RS25410, PFLCHA0_RS22605, PFLCHA0_RS09505, PFLCHA0_RS20835, PFLCHA0_RS05825, PFLCHA0_RS03015, PFLCHA0_RS04055, PFLCHA0_RS02250, PFLCHA0_RS16600, PFLCHA0_RS28175, PFLCHA0_RS17080, PFLCHA0_RS17195, PFLCHA0_RS05240